EMBL GEMs Acetoanaerobium sticklandii DSM 519: Butanoate metabolism
Organism: Acetoanaerobium sticklandii DSM 519
3 reactions and 5 genes.
The model file names no subsystems; reactions are grouped by the subsystem or pathway that their identifiers have in BiGG, VMH, KEGG or MetaCyc, so a group may be only a fragment of its pathway.

1. Butyrate kinase, EC 2.7.2.7
   ATP + Butyrate (n-C4:0) => ADP + Butanoyl phosphate  (cytosol)
   Genes: WP_013360705.1 or WP_013360976.1 or WP_041487082.1

2. Phosphate butyryltransferase, EC 2.3.1.19
   Butanoyl-CoA + Phosphate <=> CoA + Butanoyl phosphate  (cytosol)
   Genes: WP_013360427.1 or WP_013360706.1

3. HCO3 equilibration reaction, EC 4.2.1.1
   CO2 + H2O <=> H+ + Bicarbonate  (cytosol)
   Genes: none (spontaneous)

Genes: WP_013360705.1, WP_013360976.1, WP_041487082.1, WP_013360427.1, WP_013360706.1